2-Oxocarboxylic acid metabolism - Maridesulfovibrio hydrothermalis
KEGG pathway dhy01210
Organism: Maridesulfovibrio hydrothermalis (Prokaryotes > Bacteria > Thermodesulfobacteriota > Maridesulfovibrio)
Derived from the reference map by orthology, which does not show that the pathway is active here.
Only part of this genome's gene assignments is listed here.
Class: Pathway map

2-Oxocarboxylic acids, also called 2-oxo acids and alpha-keto acids, are the most elementary set of metabolites that includes pyruvate (2-oxopropanoate), 2-oxobutanoate, oxaloacetate (2-oxosuccinate) and 2-oxoglutarate. This diagram illustrates the architecture of chain extension and modification reaction modules for 2-oxocarboxylic acids. The chain extension module RM001 is a tricarboxylic pathway where acetyl-CoA derived carbon is used to extend the chain length by one. The chain modification modules RM002 (including RM032) and RM033, together with a reductive amination step (RC00006 or RC00036), generate basic and branched-chain amino acids, respectively. The modification module RM030 is used in the biosynthesis of glucosinolates, a class of plant secondary metabolites, for conversion to oxime followed by addition of thio-glucose moiety. Furthermore, the chain extension from 2-oxoadipate to 2-oxosuberate is followed by coenzyme B biosynthesis in methonogenic archaea.

## Valine/isoleucine biosynthesis, pyruvate => valine / 2-oxobutanoate => isoleucine (module M00019, complete in this genome)
1. Pyruvate => (S)-2-Acetolactate. (S)-2-Acetolactate + CO2 <=> 2 Pyruvate (R00226, EC 2.2.1.6). Catalysed by acetolactate synthase I/II/III large subunit: ilvB (DESAM_22427), ilvB (DESAM_22538); acetolactate synthase I/III small subunit: ilvN (DESAM_22426), ilvH (DESAM_22537), ilvH (DESAM_22801).
2. (S)-2-Acetolactate <=> 3-Hydroxy-3-methyl-2-oxobutanoic acid (R05071, EC 1.1.1.86). Catalysed by ketol-acid reductoisomerase: ilvC (DESAM_22536).
3. 3-Hydroxy-3-methyl-2-oxobutanoic acid => (R)-2,3-Dihydroxy-3-methylbutanoate. (R)-2,3-Dihydroxy-3-methylbutanoate + NADP+ <=> 3-Hydroxy-3-methyl-2-oxobutanoic acid + NADPH + H+ (R04440, EC 1.1.1.86). Catalysed by ketol-acid reductoisomerase: ilvC.
* Alternative to steps 2-3: (S)-2-Acetolactate => (R)-2,3-Dihydroxy-3-methylbutanoate. (R)-2,3-Dihydroxy-3-methylbutanoate + NADP+ <=> (S)-2-Acetolactate + NADPH + H+ (R04439, EC 1.1.1.86). Catalysed by ketol-acid reductoisomerase: ilvC.
4. (R)-2,3-Dihydroxy-3-methylbutanoate => 3-Methyl-2-oxobutanoic acid. (R)-2,3-Dihydroxy-3-methylbutanoate <=> 3-Methyl-2-oxobutanoic acid + H2O (R04441, EC 4.2.1.9). Catalysed by dihydroxy-acid dehydratase: ilvD (DESAM_20792).
5. 3-Methyl-2-oxobutanoic acid <=> L-Valine. L-Valine + 2-Oxoglutarate <=> 3-Methyl-2-oxobutanoic acid + L-Glutamate (R01214, EC 2.6.1.42). Catalysed by branched-chain amino acid aminotransferase: DESAM_21933, ilvE (DESAM_22576).
6. New starting compound: 2-Oxobutanoate => (S)-2-Aceto-2-hydroxybutanoate. Pyruvate + 2-Oxobutanoate <=> (S)-2-Aceto-2-hydroxybutanoate + CO2 (R08648, EC 2.2.1.6). Catalysed by acetolactate synthase I/II/III large subunit: ilvB; acetolactate synthase I/III small subunit: ilvN, ilvH.
7. (S)-2-Aceto-2-hydroxybutanoate <=> (R)-3-Hydroxy-3-methyl-2-oxopentanoate (R05069, EC 1.1.1.86). Catalysed by ketol-acid reductoisomerase: ilvC.
8. (R)-3-Hydroxy-3-methyl-2-oxopentanoate => (R)-2,3-Dihydroxy-3-methylpentanoate. (R)-2,3-Dihydroxy-3-methylpentanoate + NADP+ <=> (R)-3-Hydroxy-3-methyl-2-oxopentanoate + NADPH + H+ (R05068, EC 1.1.1.86). Catalysed by ketol-acid reductoisomerase: ilvC.
9. (R)-2,3-Dihydroxy-3-methylpentanoate => (S)-3-Methyl-2-oxopentanoic acid. (R)-2,3-Dihydroxy-3-methylpentanoate <=> (S)-3-Methyl-2-oxopentanoic acid + H2O (R05070, EC 4.2.1.9). Catalysed by dihydroxy-acid dehydratase: ilvD.
10. (S)-3-Methyl-2-oxopentanoic acid <=> L-Isoleucine. L-Isoleucine + 2-Oxoglutarate <=> (S)-3-Methyl-2-oxopentanoic acid + L-Glutamate (R02199, EC 2.6.1.42). Catalysed by branched-chain amino acid aminotransferase: DESAM_21933, ilvE.

## Citrate cycle, first carbon oxidation, oxaloacetate => 2-oxoglutarate (module M00010, complete in this genome)
1. Oxaloacetate + Acetyl-CoA => Citrate. Citrate + CoA <=> Acetyl-CoA + H2O + Oxaloacetate (R00351, EC 2.3.3.1). Catalysed by citrate synthase: gltA (DESAM_20078).
2. Citrate => Isocitrate. Citrate <=> cis-Aconitate + H2O (R01325, EC 4.2.1.3). Catalysed by aconitate hydratase: DESAM_20550. Then: Isocitrate <=> cis-Aconitate + H2O (R01900, EC 4.2.1.3). Catalysed by aconitate hydratase: DESAM_20550. Alternatively: Citrate <=> Isocitrate (R01324, EC 4.2.1.3). Catalysed by aconitate hydratase: DESAM_20550.
3. Isocitrate => 2-Oxoglutarate. Isocitrate + NADP+ <=> Oxalosuccinate + NADPH + H+ (R01899, EC 1.1.1.42). Catalysed by isocitrate dehydrogenase: icd (DESAM_21680). Then: Oxalosuccinate <=> 2-Oxoglutarate + CO2 (R00268, EC 1.1.1.42). Catalysed by isocitrate dehydrogenase: icd. Alternatively: Isocitrate + NADP+ <=> 2-Oxoglutarate + CO2 + NADPH + H+ (R00267, EC 1.1.1.42). Catalysed by isocitrate dehydrogenase: icd.

## Ornithine biosynthesis, glutamate => ornithine (module M00028, complete in this genome)
1. L-Glutamate => N-Acetyl-L-glutamate. Acetyl-CoA + L-Glutamate <=> CoA + N-Acetyl-L-glutamate (R00259, EC 2.3.1.1). Catalysed by amino-acid N-acetyltransferase: DESAM_20896; glutamate N-acetyltransferase / amino-acid N-acetyltransferase: argJ (DESAM_20552).
2. N-Acetyl-L-glutamate => N-Acetyl-L-glutamate 5-phosphate. ATP + N-Acetyl-L-glutamate <=> ADP + N-Acetyl-L-glutamate 5-phosphate (R02649, EC 2.7.2.8). Catalysed by acetylglutamate kinase: argB (DESAM_20069).
3. N-Acetyl-L-glutamate 5-phosphate => N-Acetyl-L-glutamate 5-semialdehyde. N-Acetyl-L-glutamate 5-semialdehyde + Orthophosphate + NADP+ <=> N-Acetyl-L-glutamate 5-phosphate + NADPH + H+ (R03443, EC 1.2.1.38). Catalysed by N-acetyl-gamma-glutamyl-phosphate reductase: argC (DESAM_23164).
4. N-Acetyl-L-glutamate 5-semialdehyde => N-Acetylornithine. N-Acetylornithine + 2-Oxoglutarate <=> N-Acetyl-L-glutamate 5-semialdehyde + L-Glutamate (R02283, EC 2.6.1.11). Catalysed by acetylornithine/N-succinyldiaminopimelate aminotransferase: argD (DESAM_22041).
5. N-Acetylornithine => L-Ornithine. N-Acetylornithine + L-Glutamate <=> L-Ornithine + N-Acetyl-L-glutamate (R02282, EC 2.3.1.35). Catalysed by glutamate N-acetyltransferase / amino-acid N-acetyltransferase: argJ.

## Leucine biosynthesis, 2-oxoisovalerate => 2-oxoisocaproate (module M00432, complete in this genome)
1. 3-Methyl-2-oxobutanoic acid + Acetyl-CoA => alpha-Isopropylmalate. alpha-Isopropylmalate + CoA <=> Acetyl-CoA + 3-Methyl-2-oxobutanoic acid + H2O (R01213, EC 2.3.3.13). Catalysed by 2-isopropylmalate synthase: leuA (DESAM_21922), DESAM_22258.
2. alpha-Isopropylmalate => (2R,3S)-3-Isopropylmalate. alpha-Isopropylmalate <=> 2-Isopropylmaleate + H2O (R03968, EC 4.2.1.33). Catalysed by 3-isopropylmalate/(R)-2-methylmalate dehydratase large subunit: leuC (DESAM_21923); 3-isopropylmalate/(R)-2-methylmalate dehydratase small subunit: leuD (DESAM_21924). Then: (2R,3S)-3-Isopropylmalate <=> 2-Isopropylmaleate + H2O (R04001, EC 4.2.1.33). Catalysed by 3-isopropylmalate/(R)-2-methylmalate dehydratase large subunit: leuC; 3-isopropylmalate/(R)-2-methylmalate dehydratase small subunit: leuD.
3. (2R,3S)-3-Isopropylmalate => 4-Methyl-2-oxopentanoate. (2R,3S)-3-Isopropylmalate + NAD+ <=> (2S)-2-Isopropyl-3-oxosuccinate + NADH + H+ (R04426, EC 1.1.1.85). Catalysed by 3-isopropylmalate dehydrogenase: leuB (DESAM_21926). Then: 4-Methyl-2-oxopentanoate + CO2 <=> (2S)-2-Isopropyl-3-oxosuccinate (R01652). Non-enzymatic.

## Pyruvate oxidation, pyruvate => acetyl-CoA (module M00307, complete in this genome)
1. Pyruvate + Thiamin diphosphate => 2-(alpha-Hydroxyethyl)thiamine diphosphate. Pyruvate + Thiamin diphosphate <=> 2-(alpha-Hydroxyethyl)thiamine diphosphate + CO2 (R00014, EC 2.2.1.6). Catalysed by acetolactate synthase I/II/III large subunit: ilvB; acetolactate synthase I/III small subunit: ilvN, ilvH.
2. 2-(alpha-Hydroxyethyl)thiamine diphosphate + Enzyme N6-(lipoyl)lysine => [Dihydrolipoyllysine-residue acetyltransferase] S-acetyldihydrolipoyllysine + Thiamin diphosphate. Reaction R03270.
3. [Dihydrolipoyllysine-residue acetyltransferase] S-acetyldihydrolipoyllysine => Acetyl-CoA + Enzyme N6-(dihydrolipoyl)lysine. Reaction R02569.
* Alternative to steps 1-3: Pyruvate => Acetyl-CoA. Pyruvate + CoA + NAD+ <=> Acetyl-CoA + CO2 + NADH + H+ (R00209, EC 1.2.1.104). Catalysed by dihydrolipoyl dehydrogenase: DESAM_21578. Alternatively: 2 Reduced ferredoxin + Acetyl-CoA + CO2 + 2 H+ <=> 2 Oxidized ferredoxin + Pyruvate + CoA (R01196, EC 1.2.7.1, 1.2.7.11). Catalysed by 2-oxoglutarate/2-oxoacid ferredoxin oxidoreductase subunit alpha: korA (DESAM_10089), vorB (DESAM_20736); 2-oxoglutarate/2-oxoacid ferredoxin oxidoreductase subunit beta: korB (DESAM_10090), DESAM_20737; pyruvate-ferredoxin/flavodoxin oxidoreductase: nifJ (DESAM_20169), nifJ (DESAM_22670). Alternatively: Pyruvate + CoA + Oxidized flavodoxin <=> Acetyl-CoA + CO2 + Reduced flavodoxin (R10866, EC 1.2.8.1). Catalysed by pyruvate-ferredoxin/flavodoxin oxidoreductase: nifJ.
4. Enzyme N6-(dihydrolipoyl)lysine => Enzyme N6-(lipoyl)lysine. Enzyme N6-(dihydrolipoyl)lysine + NAD+ <=> Enzyme N6-(lipoyl)lysine + NADH + H+ (R07618, EC 1.8.1.4). Catalysed by dihydrolipoyl dehydrogenase: DESAM_21578.

## Isoleucine biosynthesis, pyruvate => 2-oxobutanoate (module M00535, partly present)
1. Pyruvate => (R)-2-Methylmalate. Reaction R07399.
2. (R)-2-Methylmalate => 2-Methylmaleate. (R)-2-Methylmalate <=> 2-Methylmaleate + H2O (R03896, EC 4.2.1.35). Catalysed by 3-isopropylmalate/(R)-2-methylmalate dehydratase large subunit: leuC; 3-isopropylmalate/(R)-2-methylmalate dehydratase small subunit: leuD.
3. 2-Methylmaleate => D-erythro-3-Methylmalate. 2-Methylmaleate + H2O <=> D-erythro-3-Methylmalate (R03898, EC 4.2.1.35). Catalysed by 3-isopropylmalate/(R)-2-methylmalate dehydratase large subunit: leuC; 3-isopropylmalate/(R)-2-methylmalate dehydratase small subunit: leuD.
4. D-erythro-3-Methylmalate => 2-Oxobutanoate. 2-Oxobutanoate + CO2 + NADH + H+ <=> D-erythro-3-Methylmalate + NAD+ (R00994, EC 1.1.1.85). Catalysed by 3-isopropylmalate dehydrogenase: leuB.

## Further reactions
* L-Aspartate => 4-Phospho-L-aspartate. ATP + L-Aspartate <=> ADP + 4-Phospho-L-aspartate (R00480, EC 2.7.2.4). Catalysed by aspartate kinase: lysC (DESAM_22259).
* 4-Phospho-L-aspartate => L-Aspartate 4-semialdehyde. L-Aspartate 4-semialdehyde + Orthophosphate + NADP+ <=> 4-Phospho-L-aspartate + NADPH + H+ (R02291, EC 1.2.1.11). Catalysed by aspartate-semialdehyde dehydrogenase: asd (DESAM_21936).
* Links 2-Oxoglutarate + L-Phenylalanine and L-Glutamate + Phenylpyruvate. L-Phenylalanine + 2-Oxoglutarate <=> Phenylpyruvate + L-Glutamate (R00694, EC 2.6.1.1). Catalysed by aspartate aminotransferase: DESAM_20796; aspartate aminotransferase: DESAM_21103.
* Links 2-Oxoglutarate + L-Tyrosine and L-Glutamate + 3-(4-Hydroxyphenyl)pyruvate. L-Tyrosine + 2-Oxoglutarate <=> 3-(4-Hydroxyphenyl)pyruvate + L-Glutamate (R00734, EC 2.6.1.1). Catalysed by aspartate aminotransferase: DESAM_20796; aspartate aminotransferase: DESAM_21103.
* 2-Oxoglutarate => Succinyl-CoA. 2 Reduced ferredoxin + Succinyl-CoA + CO2 + 2 H+ <=> 2 Oxidized ferredoxin + 2-Oxoglutarate + CoA (R01197, EC 1.2.7.11, 1.2.7.3). Catalysed by 2-oxoglutarate/2-oxoacid ferredoxin oxidoreductase subunit alpha: korA, vorB; 2-oxoglutarate/2-oxoacid ferredoxin oxidoreductase subunit beta: korB, DESAM_20737; 2-oxoglutarate ferredoxin oxidoreductase subunit delta: DESAM_10088, DESAM_20735; 2-oxoglutarate ferredoxin oxidoreductase subunit gamma: korC (DESAM_10091), DESAM_20738.
* 2-Oxoglutarate => Succinyl-CoA. 2-Oxoglutarate + CoA + NAD+ <=> Succinyl-CoA + CO2 + NADH + H+ (R08549, EC 1.2.1.105). Catalysed by dihydrolipoyl dehydrogenase: DESAM_21578.
* 2-Oxoadipate => Glutaryl-CoA. 2-Oxoadipate + CoA + NAD+ <=> Glutaryl-CoA + CO2 + NADH + H+ (R01933, EC 1.2.1.-). Catalysed by dihydrolipoyl dehydrogenase: DESAM_21578.
* 2-Oxoadipate <=> L-2-Aminoadipate. L-2-Aminoadipate + 2-Oxoglutarate <=> 2-Oxoadipate + L-Glutamate (R01939, EC 2.6.1.39). Catalysed by 2-aminoadipate transaminase: lysN (DESAM_21617).
* (S)-2-Acetolactate => (R)-Acetoin. (S)-2-Acetolactate <=> (R)-Acetoin + CO2 (R02948, EC 4.1.1.5). Catalysed by acetolactate decarboxylase: DESAM_21097.
* 3-Methyl-2-oxobutanoic acid => 2-Methylpropanoyl-CoA. 3-Methyl-2-oxobutanoic acid + CoA + NAD+ <=> 2-Methylpropanoyl-CoA + CO2 + NADH + H+ (R01210, EC 1.2.1.25). Catalysed by dihydrolipoyl dehydrogenase: DESAM_21578.
* 2-Oxobutanoate <=> (S)-2-Aminobutanoate. (S)-2-Aminobutanoate + 2-Oxoglutarate <=> 2-Oxobutanoate + L-Glutamate (R10991, EC 2.6.1.42). Catalysed by branched-chain amino acid aminotransferase: DESAM_21933, ilvE.
* (S)-3-Methyl-2-oxopentanoic acid => (S)-2-Methylbutanoyl-CoA. (S)-3-Methyl-2-oxopentanoic acid + CoA + NAD+ <=> (S)-2-Methylbutanoyl-CoA + CO2 + NADH + H+ (R03171, EC 1.2.1.25). Catalysed by dihydrolipoyl dehydrogenase: DESAM_21578.
* Oxaloacetate <=> L-Aspartate. L-Aspartate + 2-Oxoglutarate <=> Oxaloacetate + L-Glutamate (R00355, EC 2.6.1.1). Catalysed by aspartate aminotransferase: DESAM_20796; aspartate aminotransferase: DESAM_21103.
* alpha-Isopropylmalate => (2R,3S)-3-Isopropylmalate. (2R,3S)-3-Isopropylmalate <=> alpha-Isopropylmalate (R10170, EC 4.2.1.33). Catalysed by 3-isopropylmalate/(R)-2-methylmalate dehydratase large subunit: leuC; 3-isopropylmalate/(R)-2-methylmalate dehydratase small subunit: leuD.
* (2R,3S)-3-Isopropylmalate => 4-Methyl-2-oxopentanoate. (2R,3S)-3-Isopropylmalate + NAD+ <=> 4-Methyl-2-oxopentanoate + CO2 + NADH + H+ (R10052, EC 1.1.1.85). Catalysed by 3-isopropylmalate dehydrogenase: leuB.
* 4-Methyl-2-oxopentanoate <=> L-Leucine. L-Leucine + 2-Oxoglutarate <=> 4-Methyl-2-oxopentanoate + L-Glutamate (R01090, EC 2.6.1.42). Catalysed by branched-chain amino acid aminotransferase: DESAM_21933, ilvE.
* 4-Methyl-2-oxopentanoate => 3-Methylbutanoyl-CoA. 4-Methyl-2-oxopentanoate + CoA + NAD+ <=> 3-Methylbutanoyl-CoA + CO2 + NADH + H+ (R01651, EC 1.2.1.25). Catalysed by dihydrolipoyl dehydrogenase: DESAM_21578.
* L-Alanine <=> Pyruvate. L-Alanine + Glyoxylate <=> Pyruvate + Glycine (R00369, EC 2.6.1.-). Catalysed by 2-aminoadipate transaminase: lysN.
* 2-(2'-Methylthio)ethylmalic acid <=> 3-(2'-Methylthio)ethylmalic acid (R08620, EC 4.2.1.170). Catalysed by 3-isopropylmalate/(R)-2-methylmalate dehydratase large subunit: leuC.
* Links 2-Oxo-5-methylthiopentanoic acid and Homomethionine. 2-Oxo-5-methylthiopentanoic acid + L-Amino acid <=> Homomethionine + 2-Oxo acid (R08622, EC 2.6.1.-). Catalysed by branched-chain amino acid aminotransferase: DESAM_21933, ilvE.
* 2-(3'-Methylthio)propylmalic acid <=> 3-(3'-Methylthio)propylmalic acid (R08624, EC 4.2.1.170). Catalysed by 3-isopropylmalate/(R)-2-methylmalate dehydratase large subunit: leuC.
* Links 2-Oxo-6-methylthiohexanoic acid and Dihomomethionine. 2-Oxo-6-methylthiohexanoic acid + L-Amino acid <=> Dihomomethionine + 2-Oxo acid (R08626, EC 2.6.1.-). Catalysed by branched-chain amino acid aminotransferase: DESAM_21933, ilvE.
* 2-(4'-Methylthio)butylmalic acid <=> 3-(4'-Methylthio)butylmalic acid (R08628, EC 4.2.1.170). Catalysed by 3-isopropylmalate/(R)-2-methylmalate dehydratase large subunit: leuC.
* 2-(5'-Methylthio)pentylmalic acid <=> 3-(5'-Methylthio)pentylmalic acid (R08634, EC 4.2.1.170). Catalysed by 3-isopropylmalate/(R)-2-methylmalate dehydratase large subunit: leuC.
* 2-(6'-Methylthio)hexylmalic acid <=> 3-(6'-Methylthio)hexylmalic acid (R08641, EC 4.2.1.170). Catalysed by 3-isopropylmalate/(R)-2-methylmalate dehydratase large subunit: leuC.
* 2-(7'-Methylthio)heptylmalic acid <=> 3-(7'-Methylthio)heptylmalic acid (R08645, EC 4.2.1.170). Catalysed by 3-isopropylmalate/(R)-2-methylmalate dehydratase large subunit: leuC.

## Modules complete in this genome
* Valine/isoleucine biosynthesis, pyruvate => valine / 2-oxobutanoate => isoleucine (M00019)
* Ornithine biosynthesis, glutamate => ornithine (M00028)
* Citrate cycle, first carbon oxidation, oxaloacetate => 2-oxoglutarate (M00010)
* Leucine biosynthesis, 2-oxoisovalerate => 2-oxoisocaproate (M00432)
* Pyruvate oxidation, pyruvate => acetyl-CoA (M00307)

## Related pathways
* Citrate cycle (TCA cycle); Arginine biosynthesis; Alanine, aspartate and glutamate metabolism; Glycine, serine and threonine metabolism; Cysteine and methionine metabolism; Valine, leucine and isoleucine biosynthesis; Lysine biosynthesis; Lysine degradation; Pyruvate metabolism; Propanoate metabolism; Methane metabolism
